One subsystem of EMBL GEMs Wolbachia endosymbiont of Dactylopius coccus wDacA, a genome-scale metabolic model of Wolbachia endosymbiont of Dactylopius coccus wDacA: 21 reactions and 15 genes.
The model file names no subsystems; reactions are grouped by the subsystem or pathway that their identifiers have in BiGG, VMH, KEGG or MetaCyc, so a group may be only a fragment of its pathway.

reaction | equation | compartment | EC | gene rule | PMID
Adenylosuccinate synthase | L-Aspartate + GTP + IMP -> N6-(1,2-Dicarboxyethyl)-AMP + GDP + 2 H+ + Phosphate | cytosol | 6.3.4.4 | WP_064125252.1 | -
Adenylsuccinate lyase | N6-(1,2-Dicarboxyethyl)-AMP <-> AMP + Fumarate | cytosol | 4.3.2.2 | WP_064125332.1 | -
Adenylosuccinate lyase | (S)-2-[5-Amino-1-(5-phospho-D-ribosyl)imidazole-4-carboxamido]succinate <-> 5-Amino-1-(5-Phospho-D-ribosyl)imidazole-4-carboxamide + Fumarate | cytosol | 4.3.2.2 | WP_064125332.1 | -
Phosphoribosylaminoimidazolecarboxamide formyltransferase | 10-Formyltetrahydrofolate + 5-Amino-1-(5-Phospho-D-ribosyl)imidazole-4-carboxamide <-> 5-Formamido-1-(5-phospho-D-ribosyl)imidazole-4-carboxamide + 5,6,7,8-Tetrahydrofolate | cytosol | 2.1.2.3 | WP_064125371.1 | -
IMP cyclohydrolase | H2O + IMP <-> 5-Formamido-1-(5-phospho-D-ribosyl)imidazole-4-carboxamide | cytosol | 3.5.4.10 | WP_064125371.1 | -
Phosphoribosylglycinamide formyltransferase | 10-Formyltetrahydrofolate + N1-(5-Phospho-D-ribosyl)glycinamide <-> N2-Formyl-N1-(5-phospho-D-ribosyl)glycinamide + H+ + 5,6,7,8-Tetrahydrofolate | cytosol | 2.1.2.2 | WP_064125413.1 | -
Phosphoribosylformylglycinamidine synthase | ATP + N2-Formyl-N1-(5-phospho-D-ribosyl)glycinamide + L-Glutamine + H2O -> ADP + 2-(Formamido)-N1-(5-phospho-D-ribosyl)acetamidine + L-Glutamate + H+ + Phosphate | cytosol | 6.3.5.3 | - | -
Phosphoribosylaminoimidazole synthase | ATP + 2-(Formamido)-N1-(5-phospho-D-ribosyl)acetamidine -> ADP + 5-amino-1-(5-phospho-D-ribosyl)imidazole + 2 H+ + Phosphate | cytosol | 6.3.3.1 | WP_064125136.1 | -
Aspartate carbamoyltransferase | L-Aspartate + Carbamoyl phosphate -> N-Carbamoyl-L-aspartate + H+ + Phosphate | cytosol | 2.1.3.2 | WP_064124726.1 | -
Dihydroorotase | (S)-Dihydroorotate + H2O <-> N-Carbamoyl-L-aspartate + H+ | cytosol | 3.5.2.3 | WP_064124679.1 | -
CTP synthase (glutamine) | ATP + L-Glutamine + H2O + UTP -> ADP + CTP + L-Glutamate + 2 H+ + Phosphate | cytosol | 6.3.4.2 | WP_064124808.1 | -
Dihydoorotic acid dehydrogenase (quinone8) | (S)-Dihydroorotate + Ubiquinone-8 -> Orotate + Ubiquinol-8 | cytosol | - | - | -
Orotate phosphoribosyltransferase | Orotidine 5'-phosphate + Diphosphate <-> Orotate + 5-Phospho-alpha-D-ribose 1-diphosphate | cytosol | 2.4.2.10 | WP_064124682.1 | -
Glutamine phosphoribosyldiphosphate amidotransferase | L-Glutamine + H2O + 5-Phospho-alpha-D-ribose 1-diphosphate -> L-Glutamate + Diphosphate + 5-Phospho-beta-D-ribosylamine | cytosol | 2.4.2.14 | - | -
Phosphoribosylglycinamide synthase | ATP + Glycine + 5-Phospho-beta-D-ribosylamine <-> ADP + N1-(5-Phospho-D-ribosyl)glycinamide + H+ + Phosphate | cytosol | 6.3.4.13 | WP_064125129.1 or WP_064125136.1 | -
IMP dehydrogenase | H2O + IMP + NAD+ -> H+ + NADH + Xanthosine 5'-phosphate | cytosol | 1.1.1.205 | WP_064125324.1 | -
GMP synthase | ATP + Ammonium + Xanthosine 5'-phosphate -> AMP + GMP + 2 H+ + Diphosphate | cytosol | 6.3.5.2 | WP_064124948.1 | -
Guanylate kinase  GMPdATP | DATP + GMP <-> DADP + GDP | cytosol | 2.7.4.8 | WP_064124912.1 | -
GMP synthase | ATP + L-Glutamine + H2O + Xanthosine 5'-phosphate -> AMP + L-Glutamate + GMP + 2 H+ + Diphosphate | cytosol | 6.3.5.2 | WP_064124948.1 | -
Orotidine-5'-phosphate decarboxylase | H+ + Orotidine 5'-phosphate -> CO2 + UMP | cytosol | 4.1.1.23 | WP_064124864.1 | -
Phosphoribosylaminoimidazolesuccinocarboxamide synthase | 5-amino-1-(5-phospho-D-ribosyl)imidazole-4-carboxylate + L-Aspartate + ATP -> (S)-2-[5-Amino-1-(5-phospho-D-ribosyl)imidazole-4-carboxamido]succinate + ADP + H+ + Phosphate | cytosol | 6.3.2.6 | WP_064125135.1 | -

Subsystem: Purine and Pyrimidine Biosynthesis